Microbial metabolism in diverse environments - Phlebotomus papatasi
KEGG pathway ppap01120
Organism: Phlebotomus papatasi (Eukaryotes > Animals > Insects > Diptera)
The steps and any description are KEGG's general ones. This genome's genes are matched to them by orthology.
Only part of this genome's gene assignments is listed here.
Class: Pathway map

## Pentose phosphate pathway (Pentose phosphate cycle) (module M00004, complete in this genome)
Step 1: beta-D-Glucose 6-phosphate <=> D-Glucono-1,5-lactone 6-phosphate. beta-D-Glucose 6-phosphate + NADP+ <=> D-Glucono-1,5-lactone 6-phosphate + NADPH + H+ (R02736, EC 1.1.1.363, 1.1.1.49). Catalysed by glucose-6-phosphate 1-dehydrogenase: Zw (129808129). Alternatively: beta-D-Glucose 6-phosphate + NAD+ <=> D-Glucono-1,5-lactone 6-phosphate + NADH + H+ (R10907, EC 1.1.1.363). Catalysed by glucose-6-phosphate 1-dehydrogenase: Zw.
Step 2: D-Glucono-1,5-lactone 6-phosphate <=> 6-Phospho-D-gluconate. D-Glucono-1,5-lactone 6-phosphate + H2O <=> 6-Phospho-D-gluconate (R02035, EC 3.1.1.31). Catalysed by 6-phosphogluconolactonase: 129802113.
Step 3: 6-Phospho-D-gluconate <=> D-Ribulose 5-phosphate. 6-Phospho-D-gluconate + NADP+ <=> D-Ribulose 5-phosphate + CO2 + NADPH + H+ (R01528, EC 1.1.1.44). Catalysed by 6-phosphogluconate dehydrogenase: Pgd (129803586). Alternatively: 6-Phospho-D-gluconate + NAD+ <=> D-Ribulose 5-phosphate + CO2 + NADH + H+ (R10221, EC 1.1.1.343). Catalysed by 6-phosphogluconate dehydrogenase: Pgd.
Step 4: D-Ribulose 5-phosphate <=> D-Xylulose 5-phosphate (R01529, EC 5.1.3.1). Catalysed by ribulose-phosphate 3-epimerase: Rpe (129804681).
Step 5: From the product of step 3: D-Ribulose 5-phosphate <=> D-Ribose 5-phosphate. D-Ribose 5-phosphate <=> D-Ribulose 5-phosphate (R01056, EC 5.3.1.6). Catalysed by ribose 5-phosphate isomerase A: Rpi (129809449).
Step 6: D-Ribose 5-phosphate + D-Xylulose 5-phosphate <=> Sedoheptulose 7-phosphate + D-Glyceraldehyde 3-phosphate. Sedoheptulose 7-phosphate + D-Glyceraldehyde 3-phosphate <=> D-Ribose 5-phosphate + D-Xylulose 5-phosphate (R01641, EC 2.2.1.1). Catalysed by transketolase: 129804202.
Step 7: Sedoheptulose 7-phosphate + D-Glyceraldehyde 3-phosphate <=> D-Erythrose 4-phosphate + D-Fructose 6-phosphate (R08575, EC 2.2.1.2). Catalysed by transaldolase: Taldo (129797886).
Step 8: D-Erythrose 4-phosphate + D-Xylulose 5-phosphate <=> D-Fructose 6-phosphate + D-Glyceraldehyde 3-phosphate. D-Fructose 6-phosphate + D-Glyceraldehyde 3-phosphate <=> D-Erythrose 4-phosphate + D-Xylulose 5-phosphate (R01067, EC 2.2.1.1). Catalysed by transketolase: 129804202.
Step 9: D-Fructose 6-phosphate <=> alpha-D-Glucose 6-phosphate. alpha-D-Glucose 6-phosphate <=> D-Fructose 6-phosphate (R13199, EC 5.3.1.9). Catalysed by glucose-6-phosphate isomerase: Pgi (129800906).
Step 10: alpha-D-Glucose 6-phosphate <=> beta-D-Glucose 6-phosphate (R02739, EC 5.1.3.15, 5.3.1.9). Catalysed by glucose-6-phosphate 1-epimerase: 129808283; glucose-6-phosphate isomerase: Pgi.

## Reductive pentose phosphate cycle (Calvin cycle) (module M00165, partly present)
Step 1: CO2 + D-Ribulose 1,5-bisphosphate <=> 3-Phospho-D-glycerate. Reaction R00024.
Step 2: 3-Phospho-D-glycerate <=> 3-Phospho-D-glyceroyl phosphate. ATP + 3-Phospho-D-glycerate <=> ADP + 3-Phospho-D-glyceroyl phosphate (R01512, EC 2.7.2.3). Catalysed by phosphoglycerate kinase: Pgk (129802490).
Step 3: 3-Phospho-D-glyceroyl phosphate <=> D-Glyceraldehyde 3-phosphate. D-Glyceraldehyde 3-phosphate + Orthophosphate + NAD+ <=> 3-Phospho-D-glyceroyl phosphate + NADH + H+ (R01061, EC 1.2.1.12). Catalysed by glyceraldehyde 3-phosphate dehydrogenase (phosphorylating): 129808197.
Step 4: D-Glyceraldehyde 3-phosphate <=> Glycerone phosphate (R01015, EC 5.3.1.1). Catalysed by triosephosphate isomerase (TIM): Tpi (129798718).
Step 5: D-Glyceraldehyde 3-phosphate + Glycerone phosphate <=> D-Fructose 1,6-bisphosphate. D-Fructose 1,6-bisphosphate <=> Glycerone phosphate + D-Glyceraldehyde 3-phosphate (R01068, EC 4.1.2.13). Catalysed by fructose-bisphosphate aldolase, class I: Ald1 (129801211).
Step 6: D-Fructose 1,6-bisphosphate <=> D-Fructose 6-phosphate. D-Fructose 1,6-bisphosphate + H2O <=> D-Fructose 6-phosphate + Orthophosphate (R00762, EC 3.1.3.11). Catalysed by fructose-1,6-bisphosphatase I: fbp (129808016).
Step 7: D-Fructose 6-phosphate + D-Glyceraldehyde 3-phosphate <=> D-Erythrose 4-phosphate + D-Xylulose 5-phosphate. Reaction R01067 (129804202), as in step 8 of module M00004.
Step 8: D-Erythrose 4-phosphate + Glycerone phosphate <=> Sedoheptulose 1,7-bisphosphate. Sedoheptulose 1,7-bisphosphate <=> Glycerone phosphate + D-Erythrose 4-phosphate (R01829, EC 4.1.2.13). Catalysed by fructose-bisphosphate aldolase, class I: Ald1.
Step 9: From the product of step 7: D-Erythrose 4-phosphate + D-Fructose 6-phosphate <=> Sedoheptulose 7-phosphate + D-Glyceraldehyde 3-phosphate. Reaction R08575 (Taldo), as in step 7 of module M00004.
Step 10: From the product of step 8: Sedoheptulose 1,7-bisphosphate <=> Sedoheptulose 7-phosphate. Reaction R01845.
Step 11: Sedoheptulose 7-phosphate + D-Glyceraldehyde 3-phosphate <=> D-Ribose 5-phosphate + D-Xylulose 5-phosphate. Reaction R01641 (129804202), as in step 6 of module M00004.
Step 12: D-Ribose 5-phosphate <=> D-Ribulose 5-phosphate. Reaction R01056 (Rpi), as in step 5 of module M00004.
Step 13: From the product of step 11: D-Xylulose 5-phosphate <=> D-Ribulose 5-phosphate. Reaction R01529 (Rpe), as in step 4 of module M00004.
Step 14: D-Ribulose 5-phosphate <=> D-Ribulose 1,5-bisphosphate. Reaction R01523.

## Further reactions
Acetyl-CoA <=> Malonyl-CoA. ATP + Acetyl-CoA + HCO3- <=> ADP + Orthophosphate + Malonyl-CoA (R00742, EC 6.4.1.2). Catalysed by acetyl-CoA carboxylase / biotin carboxylase 1: ACC (129798950).
3-Hydroxypropionyl-CoA <=> Propenoyl-CoA. 3-Hydroxypropionyl-CoA <=> Propenoyl-CoA + H2O (R03045, EC 4.2.1.17). Catalysed by enoyl-CoA hydratase: Echs1 (129802237); enoyl-CoA hydratase / long-chain 3-hydroxyacyl-CoA dehydrogenase: Mtpalpha (129806535).
Succinate <=> Fumarate. Quinone + Succinate <=> Hydroquinone + Fumarate (R02164, EC 1.3.5.1). Catalysed by succinate dehydrogenase (ubiquinone) flavoprotein subunit: SdhA (129801779); succinate dehydrogenase (ubiquinone) iron-sulfur subunit: SdhB (129800870); succinate dehydrogenase (ubiquinone) cytochrome b560 subunit: 129802174; succinate dehydrogenase (ubiquinone) membrane anchor subunit: SdhD (129803811).
Fumarate <=> (S)-Malate. (S)-Malate <=> Fumarate + H2O (R01082, EC 4.2.1.2). Catalysed by fumarate hydratase, class II: 129801158.
Crotonoyl-CoA <=> (S)-3-Hydroxybutanoyl-CoA. (S)-3-Hydroxybutanoyl-CoA <=> Crotonoyl-CoA + H2O (R03026, EC 4.2.1.17). Catalysed by enoyl-CoA hydratase: Echs1; enoyl-CoA hydratase / long-chain 3-hydroxyacyl-CoA dehydrogenase: Mtpalpha.
Pyruvate <=> Oxaloacetate. ATP + Pyruvate + HCO3- <=> ADP + Orthophosphate + Oxaloacetate (R00344, EC 6.4.1.1). Catalysed by pyruvate carboxylase: PCB (129798490).
Oxaloacetate <=> (S)-Malate. (S)-Malate + NAD+ <=> Oxaloacetate + NADH + H+ (R00342, EC 1.1.1.37). Catalysed by malate dehydrogenase: Mdh1 (129808282); malate dehydrogenase: Mdh2 (129799189).
2-Oxoglutarate <=> Isocitrate. Isocitrate + NADP+ <=> 2-Oxoglutarate + CO2 + NADPH + H+ (R00267, EC 1.1.1.42). Catalysed by isocitrate dehydrogenase: 129799720.
Citrate <=> Acetyl-CoA. ATP + Citrate + CoA <=> ADP + Orthophosphate + Acetyl-CoA + Oxaloacetate (R00352, EC 2.3.3.8). Catalysed by ATP citrate (pro-S)-lyase: ATPCL (129801672).
Oxaloacetate + Acetyl-CoA <=> Citrate. Citrate + CoA <=> Acetyl-CoA + H2O + Oxaloacetate (R00351, EC 2.3.3.1). Catalysed by citrate synthase: kdn (129810162).
Isocitrate <=> Oxalosuccinate. Isocitrate + NADP+ <=> Oxalosuccinate + NADPH + H+ (R01899, EC 1.1.1.42). Catalysed by isocitrate dehydrogenase: 129799720.
Oxalosuccinate <=> 2-Oxoglutarate. Oxalosuccinate <=> 2-Oxoglutarate + CO2 (R00268, EC 1.1.1.42). Catalysed by isocitrate dehydrogenase: 129799720.
2-Oxoglutarate <=> L-Glutamate. L-Glutamate + NADP+ + H2O <=> 2-Oxoglutarate + Ammonia + NADPH + H+ (R00248, EC 1.4.1.3). Catalysed by glutamate dehydrogenase (NAD(P)+): Gdh (129798479).
Glutaryl-CoA <=> Crotonoyl-CoA. Glutaryl-CoA + Electron-transferring flavoprotein <=> Crotonoyl-CoA + Reduced electron-transferring flavoprotein + CO2 (R02488, EC 1.3.8.6). Catalysed by glutaryl-CoA dehydrogenase: 129807016.
Glycine <=> L-Serine. 5,10-Methylenetetrahydrofolate + Glycine + H2O <=> Tetrahydrofolate + L-Serine (R00945, EC 2.1.2.1). Catalysed by glycine hydroxymethyltransferase: Shmt (129806476).
Hydroxypyruvate <=> D-Glycerate. D-Glycerate + NAD+ <=> Hydroxypyruvate + NADH + H+ (R01388, EC 1.1.1.81). Catalysed by glyoxylate/hydroxypyruvate reductase: 129803686, 129805312, 129805315.
D-Glycerate <=> 2-Phospho-D-glycerate. D-Glycerate + ATP <=> 2-Phospho-D-glycerate + ADP (R08572, EC 2.7.1.165). Catalysed by glycerate 2-kinase: 129807185.
2-Phospho-D-glycerate <=> Phosphoenolpyruvate. 2-Phospho-D-glycerate <=> Phosphoenolpyruvate + H2O (R00658, EC 4.2.1.11). Catalysed by enolase 1/2/3: Eno (129801531).
5-Carboxy-2-pentenoyl-CoA <=> (3S)-3-Hydroxyadipyl-CoA. 5-Carboxy-2-pentenoyl-CoA + H2O <=> (3S)-3-Hydroxyadipyl-CoA (R06942, EC 4.2.1.17). Catalysed by enoyl-CoA hydratase: Echs1; enoyl-CoA hydratase / long-chain 3-hydroxyacyl-CoA dehydrogenase: Mtpalpha.
Oxaloacetate <=> L-Aspartate. L-Aspartate + 2-Oxoglutarate <=> Oxaloacetate + L-Glutamate (R00355, EC 2.6.1.1). Catalysed by aspartate aminotransferase, cytoplasmic: Got1 (129810286); aspartate aminotransferase, mitochondrial: 129805254.
Pyruvate <=> L-Alanine. L-Alanine + 2-Oxoglutarate <=> Pyruvate + L-Glutamate (R00258, EC 2.6.1.2). Catalysed by alanine transaminase: 129805812.
Acetate <=> Acetyl-CoA. ATP + Acetate + CoA <=> AMP + Diphosphate + Acetyl-CoA (R00235, EC 6.2.1.1). Catalysed by acetyl-CoA synthetase: AcCoAS (129804823).
Formate + Tetrahydrofolate <=> 10-Formyltetrahydrofolate. Tetrahydrofolate + Formate + ATP <=> ADP + Orthophosphate + 10-Formyltetrahydrofolate (R00943, EC 6.3.4.3). Catalysed by methylenetetrahydrofolate dehydrogenase (NADP+) / methenyltetrahydrofolate cyclohydrolase / formyltetrahydrofolate synthetase: pug (129807285).
10-Formyltetrahydrofolate <=> 5,10-Methenyltetrahydrofolate. 5,10-Methenyltetrahydrofolate + H2O <=> 10-Formyltetrahydrofolate + H+ (R01655, EC 3.5.4.9). Catalysed by methylenetetrahydrofolate dehydrogenase (NADP+) / methenyltetrahydrofolate cyclohydrolase / formyltetrahydrofolate synthetase: pug.
5,10-Methenyltetrahydrofolate <=> 5,10-Methylenetetrahydrofolate. 5,10-Methylenetetrahydrofolate + NADP+ <=> 5,10-Methenyltetrahydrofolate + NADPH (R01220, EC 1.5.1.5). Catalysed by methylenetetrahydrofolate dehydrogenase (NADP+) / methenyltetrahydrofolate cyclohydrolase / formyltetrahydrofolate synthetase: pug.
(2R)-3-Sulfolactate <=> 3-Sulfopyruvate. (2R)-3-Sulfolactate + NAD+ <=> 3-Sulfopyruvate + NADH + H+ (R07136, EC 1.1.1.37). Catalysed by malate dehydrogenase: Mdh1; malate dehydrogenase: Mdh2.
3-Oxopropanoate <=> Acetyl-CoA. 3-Oxopropanoate + CoA + NAD+ <=> Acetyl-CoA + CO2 + NADH + H+ (R00705, EC 1.2.1.18, 1.2.1.27). Catalysed by malonate-semialdehyde dehydrogenase (acetylating) / methylmalonate-semialdehyde dehydrogenase: 129809544.
3-Oxopropanoate <=> Acetyl-CoA. 3-Oxopropanoate + CoA + NADP+ <=> Acetyl-CoA + CO2 + NADPH + H+ (R00706, EC 1.2.1.18). Catalysed by malonate-semialdehyde dehydrogenase (acetylating) / methylmalonate-semialdehyde dehydrogenase: 129809544.
Glycerone <=> Glycerone phosphate. ATP + Glycerone <=> ADP + Glycerone phosphate (R01011, EC 2.7.1.29). Catalysed by triose/dihydroxyacetone kinase / FAD-AMP lyase (cyclizing): 129801400.
D-Fructose 6-phosphate <=> D-Fructose 1,6-bisphosphate. ATP + D-Fructose 6-phosphate <=> ADP + D-Fructose 1,6-bisphosphate (R00756, EC 2.7.1.11). Catalysed by 6-phosphofructokinase 1: Pfk (129804315).
Sulfate <=> Adenylyl sulfate. ATP + Sulfate <=> Diphosphate + Adenylyl sulfate (R00529, EC 2.7.7.4). Catalysed by 3'-phosphoadenosine 5'-phosphosulfate synthase: Papss (129806689).
Adenylyl sulfate <=> 3'-Phosphoadenylyl sulfate. ATP + Adenylyl sulfate <=> ADP + 3'-Phosphoadenylyl sulfate (R00509, EC 2.7.1.25). Catalysed by 3'-phosphoadenosine 5'-phosphosulfate synthase: Papss.
Acetaldehyde <=> Acetate. Acetaldehyde + NAD+ + H2O <=> Acetate + NADH + H+ (R00710, EC 1.2.1.3). Catalysed by aldehyde dehydrogenase family 7 member A1: Aldh7A1 (129805765).
Glycolate <=> Glyoxylate. Glycolate + NADP+ <=> Glyoxylate + NADPH + H+ (R00465, EC 1.1.1.79). Catalysed by glyoxylate/hydroxypyruvate reductase: 129803686, 129805312, 129805315.
Glycolate <=> Glyoxylate. Glycolate + Oxygen <=> Glyoxylate + Hydrogen peroxide (R00475, EC 1.1.3.15). Catalysed by (S)-2-hydroxy-acid oxidase: 129800361, 129800368.
3-Hydroxypropanoate <=> 3-Oxopropanoate. 3-Hydroxypropanoate + NAD+ <=> 3-Oxopropanoate + NADH + H+ (R01608, EC 1.1.1.59). Catalysed by 3-hydroxyisobutyrate/3-hydroxypropionate dehydrogenase: 129800569.
Succinate <=> Succinyl-CoA. ITP + Succinate + CoA <=> IDP + Orthophosphate + Succinyl-CoA (R00727, EC 6.2.1.4). Catalysed by succinyl-CoA synthetase alpha subunit: Scsalpha1 (129802504); succinyl-CoA synthetase beta subunit: ScsbetaG (129807761).
Fumarate + Acetoacetate <=> 4-Fumarylacetoacetate. Acetoacetate + Fumarate <=> 4-Fumarylacetoacetate + H2O (R01364, EC 3.7.1.2). Catalysed by fumarylacetoacetase: Faa (129804469).
Pyruvate <=> Phosphoenolpyruvate. ATP + Pyruvate <=> ADP + Phosphoenolpyruvate (R00200, EC 2.7.1.40). Catalysed by pyruvate kinase: 129798290.
Pyruvate <=> Acetyl-CoA. Pyruvate + CoA + NAD+ <=> Acetyl-CoA + CO2 + NADH + H+ (R00209, EC 1.2.1.104). Catalysed by dihydrolipoyl dehydrogenase: 129803026; pyruvate dehydrogenase E2 component (dihydrolipoyllysine-residue acetyltransferase): muc (129808302).
Succinate semialdehyde <=> Succinate. Succinate semialdehyde + NAD+ + H2O <=> Succinate + NADH + H+ (R00713, EC 1.2.1.24). Catalysed by succinate-semialdehyde dehydrogenase: Ssadh (129798900).
L-Glutamate <=> L-Glutamine. 2 L-Glutamate + NAD+ <=> L-Glutamine + 2-Oxoglutarate + NADH + H+ (R00093, EC 1.4.1.14). Catalysed by glutamate synthase (NADH): 129801393.
L-Glutamate <=> 2-Oxoglutarate. L-Glutamate + NAD+ + H2O <=> 2-Oxoglutarate + Ammonia + NADH + H+ (R00243, EC 1.4.1.3). Catalysed by glutamate dehydrogenase (NAD(P)+): Gdh.
2-Oxoglutarate <=> Succinyl-CoA. 2-Oxoglutarate + CoA + NAD+ <=> Succinyl-CoA + CO2 + NADH + H+ (R08549, EC 1.2.1.105). Catalysed by 2-oxoglutarate dehydrogenase E1 component: Nc73EF (129804223); dihydrolipoyl dehydrogenase: 129803026; 2-oxoglutarate dehydrogenase E2 component (dihydrolipoamide succinyltransferase): 129807288.
L-Glutamate <=> 4-Aminobutanoate. L-Glutamate <=> 4-Aminobutanoate + CO2 (R00261, EC 4.1.1.15). Catalysed by glutamate decarboxylase: Gad1 (129804462).
4-Aminobutanoate <=> Succinate semialdehyde. 4-Aminobutanoate + 2-Oxoglutarate <=> Succinate semialdehyde + L-Glutamate (R01648, EC 2.6.1.19). Catalysed by 4-aminobutyrate aminotransferase / (S)-3-amino-2-methylpropionate transaminase: Gabat (129804466).
L-Glutamate <=> L-Glutamyl-tRNA(Glu). tRNA(Glu) + L-Glutamate + ATP <=> L-Glutamyl-tRNA(Glu) + Diphosphate + AMP (R05578, EC 6.1.1.17). Catalysed by glutamyl-tRNA synthetase: GluRS-m (129810276); bifunctional glutamyl/prolyl-tRNA synthetase: GluProRS (129800047).
5-Aminolevulinate <=> Porphobilinogen. 2 5-Aminolevulinate <=> Porphobilinogen + 2 H2O (R00036, EC 4.2.1.24). Catalysed by porphobilinogen synthase: 129810359.
Porphobilinogen <=> Hydroxymethylbilane. 4 Porphobilinogen + H2O <=> Hydroxymethylbilane + 4 Ammonia (R00084, EC 2.5.1.61). Catalysed by hydroxymethylbilane synthase: l(3)02640 (129803774).
Hydroxymethylbilane <=> Uroporphyrinogen III. Hydroxymethylbilane <=> Uroporphyrinogen III + H2O (R03165, EC 4.2.1.75). Catalysed by uroporphyrinogen-III synthase: 129804782.
3-Phospho-D-glycerate <=> 3-Phosphonooxypyruvate. 3-Phospho-D-glycerate + NAD+ <=> 3-Phosphonooxypyruvate + NADH + H+ (R01513, EC 1.1.1.95). Catalysed by D-3-phosphoglycerate dehydrogenase / 2-oxoglutarate reductase: 129805826.
D-Ribose 5-phosphate <=> 5-Phospho-alpha-D-ribose 1-diphosphate. ATP + D-Ribose 5-phosphate <=> AMP + 5-Phospho-alpha-D-ribose 1-diphosphate (R01049, EC 2.7.6.1). Catalysed by ribose-phosphate pyrophosphokinase: Prps (129802385).
L-2-Aminoadipate 6-semialdehyde <=> L-2-Aminoadipate. L-2-Aminoadipate 6-semialdehyde + NAD+ + H2O <=> L-2-Aminoadipate + NADH + H+ (R03102, EC 1.2.1.31). Catalysed by aldehyde dehydrogenase family 7 member A1: Aldh7A1.
L-2-Aminoadipate 6-semialdehyde <=> L-2-Aminoadipate. L-2-Aminoadipate 6-semialdehyde + NADP+ + H2O <=> L-2-Aminoadipate + NADPH + H+ (R03103, EC 1.2.1.31). Catalysed by aldehyde dehydrogenase family 7 member A1: Aldh7A1.
L-Serine <=> 5,10-Methylenetetrahydromethanopterin. L-Serine + 5,6,7,8-Tetrahydromethanopterin <=> 5,10-Methylenetetrahydromethanopterin + Glycine + H2O (R09099, EC 2.1.2.1). Catalysed by glycine hydroxymethyltransferase: Shmt.
2-Phospho-D-glycerate <=> 3-Phospho-D-glycerate (R01518, EC 5.4.2.11). Catalysed by 2,3-bisphosphoglycerate-dependent phosphoglycerate mutase: 129799664, 129799791.
alpha-D-Glucose 6-phosphate <=> beta-D-Fructose 6-phosphate (R02740, EC 5.3.1.9). Catalysed by glucose-6-phosphate isomerase: Pgi.
Homogentisate <=> 4-Maleylacetoacetate. Homogentisate + Oxygen <=> 4-Maleylacetoacetate (R02519, EC 1.13.11.5). Catalysed by homogentisate 1,2-dioxygenase: hgo (129803519).
4-Maleylacetoacetate <=> 4-Fumarylacetoacetate (R03181, EC 5.2.1.2). Catalysed by maleylacetoacetate isomerase: 129798976.
3-Fumarylpyruvate <=> Fumarate + Pyruvate. 3-Fumarylpyruvate + H2O <=> Fumarate + Pyruvate (R01085, EC 3.7.1.5). Catalysed by acylpyruvate hydrolase: 129801371.
S-(Hydroxymethyl)glutathione <=> S-Formylglutathione. S-(Hydroxymethyl)glutathione + NAD+ <=> S-Formylglutathione + NADH + H+ (R06983, EC 1.1.1.284). Catalysed by S-(hydroxymethyl)glutathione dehydrogenase / alcohol dehydrogenase: Fdh (129804521).
S-Formylglutathione <=> Formate. S-Formylglutathione + H2O <=> Formate + Glutathione (R00527, EC 3.1.2.12). Catalysed by S-formylglutathione hydrolase: 129798080.
Xanthine <=> Urate. Xanthine + NAD+ + H2O <=> Urate + NADH + H+ (R02103, EC 1.17.1.4). Catalysed by xanthine dehydrogenase/oxidase: 129800257, 129804238, 129807471.
Urate <=> 5-Hydroxyisourate. Urate + Oxygen + H2O <=> 5-Hydroxyisourate + Hydrogen peroxide (R02106, EC 1.7.3.3). Catalysed by urate oxidase: Uro (129807138).
5-Hydroxyisourate <=> 5-Hydroxy-2-oxo-4-ureido-2,5-dihydro-1H-imidazole-5-carboxylate. 5-Hydroxyisourate + H2O <=> 5-Hydroxy-2-oxo-4-ureido-2,5-dihydro-1H-imidazole-5-carboxylate (R06601, EC 3.5.2.17). Catalysed by 5-hydroxyisourate hydrolase: 129806113.
(S)-Allantoin <=> Allantoate. (S)-Allantoin + H2O <=> Allantoate (R02425, EC 3.5.2.5). Catalysed by allantoinase: 129802688.
1,3,7-Trimethyluric acid <=> 3,6,8-Trimethylallantoin. 1,3,7-Trimethyluric acid + Oxygen + 2 H2O <=> 3,6,8-Trimethylallantoin + CO2 + Hydrogen peroxide (R07981, EC 1.7.3.3). Catalysed by urate oxidase: Uro.
3'-Phosphoadenylyl sulfate <=> Adenylyl sulfate. 3'-Phosphoadenylyl sulfate + H2O <=> Adenylyl sulfate + Orthophosphate (R00508, EC 3.1.3.7). Catalysed by 3'(2'), 5'-bisphosphate nucleotidase: 129799917; Golgi-resident PAP phosphatase: 129806440.
Sulfite <=> Sulfate. Sulfite + Oxygen + H2O <=> Sulfate + Hydrogen peroxide (R00533, EC 1.8.3.1). Catalysed by sulfite oxidase: shop (129799489).
Hydrogen sulfide <=> S-Sulfanylglutathione. Hydrogen sulfide + Glutathione + Quinone <=> S-Sulfanylglutathione + Hydroquinone (R11929, EC 1.8.5.8). Catalysed by eukaryotic sulfide quinone oxidoreductase: Sqor (129804766).
S-Sulfanylglutathione <=> Sulfite. S-Sulfanylglutathione + Oxygen + H2O <=> Glutathione + Sulfite (R08678, EC 1.13.11.18). Catalysed by sulfur dioxygenase: 129809686.
Methanethiol <=> Hydrogen sulfide. Methanethiol + Oxygen + H2O <=> Hydrogen sulfide + Formaldehyde + Hydrogen peroxide (R01851, EC 1.8.3.4). Catalysed by methanethiol oxidase: 129799117.
D-Glucose 1-phosphate <=> UDP-glucose. UTP + D-Glucose 1-phosphate <=> Diphosphate + UDP-glucose (R00289, EC 2.7.7.9). Catalysed by UTP--glucose-1-phosphate uridylyltransferase: UGP (129806711).
UDP-glucose <=> UDP-glucuronate. UDP-glucose + H2O + 2 NAD+ <=> UDP-glucuronate + 2 NADH + 2 H+ (R00286, EC 1.1.1.22). Catalysed by UDPglucose 6-dehydrogenase: sgl (129801696).
O-Phospho-L-serine <=> L-Serine. O-Phospho-L-serine + H2O <=> L-Serine + Orthophosphate (R00582, EC 3.1.3.3). Catalysed by phosphoserine phosphatase: aay (129802953).
Ethanol <=> Acetaldehyde. Ethanol + NADP+ <=> Acetaldehyde + NADPH + H+ (R00746, EC 1.1.1.2). Catalysed by alcohol dehydrogenase (NADP+): 129809940.
Ethanol <=> Acetaldehyde. Ethanol + NAD+ <=> Acetaldehyde + NADH + H+ (R00754, EC 1.1.1.1). Catalysed by S-(hydroxymethyl)glutathione dehydrogenase / alcohol dehydrogenase: Fdh.
D-Fructose <=> D-Fructose 1-phosphate. ATP + D-Fructose <=> ADP + D-Fructose 1-phosphate (R00866, EC 2.7.1.3). Catalysed by ketohexokinase: 129799975.
D-Fructose 1-phosphate <=> Glycerone phosphate. D-Fructose 1-phosphate <=> Glycerone phosphate + D-Glyceraldehyde (R02568, EC 4.1.2.13). Catalysed by fructose-bisphosphate aldolase, class I: Ald1.
alpha-D-Glucose <=> beta-D-Glucose (R01602, EC 5.1.3.3). Catalysed by aldose 1-epimerase: 129799273.
beta-D-Glucose <=> beta-D-Glucose 6-phosphate. beta-D-Glucose + ADP <=> beta-D-Glucose 6-phosphate + AMP (R09086, EC 2.7.1.147). Catalysed by ADP-dependent glucokinase: 129798656.
alpha-D-Glucose <=> alpha-D-Glucose 6-phosphate. alpha-D-Glucose + ADP <=> alpha-D-Glucose 6-phosphate + AMP (R09085, EC 2.7.1.147). Catalysed by ADP-dependent glucokinase: 129798656.
D-Glucose 1-phosphate <=> alpha-D-Glucose 6-phosphate (R00959, EC 5.4.2.2). Catalysed by phosphoglucomutase: Pgm1 (129800822); phosphoglucomutase / phosphopentomutase: Pgm2a (129807051).
Butanoyl-CoA <=> Crotonoyl-CoA. Butanoyl-CoA + FAD <=> FADH2 + Crotonoyl-CoA (R01175, EC 1.3.8.1). Catalysed by butyryl-CoA dehydrogenase: 129806122.
Benzoyl phosphate <=> Benzoate. Benzoyl phosphate + H2O <=> Benzoate + Orthophosphate (R01421, EC 3.6.1.7). Catalysed by acylphosphatase: 129809981.
Pyridoxamine <=> Pyridoxal. Pyridoxamine + H2O + Oxygen <=> Pyridoxal + Ammonia + Hydrogen peroxide (R01710, EC 1.4.3.5). Catalysed by pyridoxamine 5'-phosphate oxidase: 129810197.
Pyridoxine <=> Pyridoxal. Pyridoxine + Oxygen <=> Pyridoxal + Hydrogen peroxide (R01711, EC 1.4.3.5). Catalysed by pyridoxamine 5'-phosphate oxidase: 129810197.
L-Threonine <=> Glycine. L-Threonine <=> Glycine + Acetaldehyde (R00751, EC 4.1.2.48). Catalysed by threonine aldolase: 129803647.
(S)-Lactate <=> Pyruvate. (S)-Lactate + NAD+ <=> Pyruvate + NADH + H+ (R00703, EC 1.1.1.27). Catalysed by L-lactate dehydrogenase: 129797876.
6-Hydroxyhexanoic acid <=> Adipate semialdehyde. 6-Hydroxyhexanoic acid + NADP+ <=> Adipate semialdehyde + NADPH + H+ (R05231, EC 1.1.1.2). Catalysed by alcohol dehydrogenase (NADP+): 129809940.
3-Hydroxy-3-(4-methylpent-3-en-1-yl)glutaryl-CoA <=> 7-Methyl-3-oxo-6-octenoyl-CoA. 3-Hydroxy-3-(4-methylpent-3-en-1-yl)glutaryl-CoA <=> 7-Methyl-3-oxo-6-octenoyl-CoA + Acetate (R08090, EC 4.1.3.4). Catalysed by hydroxymethylglutaryl-CoA lyase: 129806195.
O-Phospho-L-serine <=> 3-Phosphonooxypyruvate. O-Phospho-L-serine + 2-Oxoglutarate <=> 3-Phosphonooxypyruvate + L-Glutamate (R04173, EC 2.6.1.52). Catalysed by phosphoserine aminotransferase: 129798287.
trans-3-Chloro-2-propene-1-ol <=> trans-3-Chloroallyl aldehyde. trans-3-Chloro-2-propene-1-ol + NAD+ <=> trans-3-Chloroallyl aldehyde + NADH + H+ (R05233, EC 1.1.1.1). Catalysed by S-(hydroxymethyl)glutathione dehydrogenase / alcohol dehydrogenase: Fdh.
cis-3-Chloro-2-propene-1-ol <=> cis-3-Chloroallyl aldehyde. cis-3-Chloro-2-propene-1-ol + NAD+ <=> cis-3-Chloroallyl aldehyde + NADH + H+ (R05234, EC 1.1.1.1). Catalysed by S-(hydroxymethyl)glutathione dehydrogenase / alcohol dehydrogenase: Fdh.
1-Hydroxymethylnaphthalene <=> 1-Naphthaldehyde. 1-Hydroxymethylnaphthalene + NAD+ <=> 1-Naphthaldehyde + NADH + H+ (R06917, EC 1.1.1.1). Catalysed by S-(hydroxymethyl)glutathione dehydrogenase / alcohol dehydrogenase: Fdh.
(2-Naphthyl)methanol <=> 2-Naphthaldehyde. (2-Naphthyl)methanol + NAD+ <=> 2-Naphthaldehyde + NADH + H+ (R06927, EC 1.1.1.1). Catalysed by S-(hydroxymethyl)glutathione dehydrogenase / alcohol dehydrogenase: Fdh.
L-Fuconate <=> 2-Dehydro-3-deoxy-L-fuconate. L-Fuconate <=> 2-Dehydro-3-deoxy-L-fuconate + H2O (R03688, EC 4.2.1.68). Catalysed by L-fuconate dehydratase: 129801184.

## Other genes on the map
Amacr (129807437): alpha-methylacyl-CoA racemase [K01796; EC 5.1.99.4]

## Modules complete in this genome
Pentose phosphate pathway (Pentose phosphate cycle) (M00004)
Pentose phosphate pathway, oxidative phase, glucose-6P => ribulose-5P (M00006)
Pentose phosphate pathway, non-oxidative phase, fructose-6P => ribose-5P (M00007)
